645463.109.PATRIC.KEGGprot.bhi (csbl/cdifficile_diet_interactions): D-Glutamine and D-glutamate metabolism
Organism: an organism or community that the file does not name
4 reactions and 5 genes.
The model file names no subsystems; reactions are grouped by the subsystem or pathway that their identifiers have in BiGG, VMH, KEGG or MetaCyc, so a group may be only a fragment of its pathway.
Gene identifiers with a prefix, such as hht:F506_08165, appear to be sequence matches in KEGG and can belong to other species.

1. D-Glutamine amidohydrolase (rxn01153_c), EC 3.5.1.2, 3.5.1.35, 3.5.1.38
   D-Glutamine + H2O -> D-Glutamate + NH3  (cytosol)
   Genes: hht:F506_08165 or cdf:CD630_05580

2. UDP-N-acetylmuramoyl-L-alanine:D-glutamate ligase(ADP-forming) (rxn02008_c), EC 6.3.2.9
   UDP-N-acetylmuramoyl-L-alanine + ATP + D-Glutamate -> UDP-N-acetylmuramoyl-L-alanyl-D-glutamate + ADP + Phosphate + H+  (cytosol)
   Genes: cdl:CDR20291_2541

3. Glutamate Racemase (rxn00193_c), EC 5.1.1.3
   L-Glutamate <-> D-Glutamate  (cytosol)
   Genes: cdf:CD630_35620

4. UDP-N-acetylmuramate:L-alanine ligase (ADP-forming) (rxn02286_c), EC 6.3.2.8
   ATP + L-Alanine + UDP-MurNAc -> ADP + Phosphate + H+ + UDP-N-acetylmuramoyl-L-alanine  (cytosol)
   Genes: cdf:CD630_35180

Genes: hht:F506_08165, cdf:CD630_05580, cdl:CDR20291_2541, cdf:CD630_35620, cdf:CD630_35180